Cysteine and methionine metabolism in Latilactobacillus fuchuensis
Subsystem of Latilactobacillus_fuchuensis_ELA214068_testmultiplegenomes (TheMEMOLab/SalmonMicrobialGenomeAtlas_SMGA), a genome-scale metabolic model of Latilactobacillus fuchuensis. It holds 6 reactions and 7 genes.
The model file names no subsystems; reactions are grouped by the subsystem or pathway that their identifiers have in BiGG, VMH, KEGG or MetaCyc, so a group may be only a fragment of its pathway.

1. S Adenosyl L homocysteine homocysteinylribohydrolase, EC 3.2.2.9
   H2O + S-Adenosyl-L-homocysteine <=> Adenine + S-Ribosyl-L-homocysteine  (cytosol)
   Genes: Latilactobacillus_fuchuensis_ELA214068__testmultiplegenomes.RAST.CDS.1826

2. Methylthioadenosine methylthioribohydrolase, EC 3.2.2.16, 3.2.2.9
   H2O + 5-Methylthioadenosine <=> Adenine + 5-Methylthio-D-ribose  (cytosol)
   Genes: Latilactobacillus_fuchuensis_ELA214068__testmultiplegenomes.RAST.CDS.1826 and Latilactobacillus_fuchuensis_ELA214068__testmultiplegenomes.RAST.CDS.1826

3. acetyl CoA L serine O acetyltransferase, EC 2.3.1.30
   Acetyl-CoA + L-Serine => CoA + O-Acetyl-L-serine  (cytosol)
   Genes: Latilactobacillus_fuchuensis_ELA214068__testmultiplegenomes.RAST.CDS.293

4. 3 Sulfino L alanine 4 carboxy lyase, EC 4.1.1.12
   H+ + 3-Sulfino-L-alanine <=> L-Alanine + Sulfur dioxide  (cytosol)
   Genes: Latilactobacillus_fuchuensis_ELA214068__testmultiplegenomes.RAST.CDS.422

5. L Cysteine 2 oxoglutarate aminotransferase, EC 2.6.1.1, 2.6.1.3
   2-Oxoglutarate + L-Cysteine <=> L-Glutamate + Mercaptopyruvate  (cytosol)
   Genes: Latilactobacillus_fuchuensis_ELA214068__testmultiplegenomes.RAST.CDS.1290 or Latilactobacillus_fuchuensis_ELA214068__testmultiplegenomes.RAST.CDS.1422

6. L methionine oxidized thioredoxin S oxidoreductase, EC 1.8.4.13, 1.8.4.14
   H2O + L-Methionine + Oxidized thioredoxin <=> Reduced thioredoxin + L-Methionine Sulfoxide  (cytosol)
   Genes: Latilactobacillus_fuchuensis_ELA214068__testmultiplegenomes.RAST.CDS.218 or Latilactobacillus_fuchuensis_ELA214068__testmultiplegenomes.RAST.CDS.598

Genes: Latilactobacillus_fuchuensis_ELA214068__testmultiplegenomes.RAST.CDS.1826, Latilactobacillus_fuchuensis_ELA214068__testmultiplegenomes.RAST.CDS.293, Latilactobacillus_fuchuensis_ELA214068__testmultiplegenomes.RAST.CDS.422, Latilactobacillus_fuchuensis_ELA214068__testmultiplegenomes.RAST.CDS.1290, Latilactobacillus_fuchuensis_ELA214068__testmultiplegenomes.RAST.CDS.1422, Latilactobacillus_fuchuensis_ELA214068__testmultiplegenomes.RAST.CDS.218, Latilactobacillus_fuchuensis_ELA214068__testmultiplegenomes.RAST.CDS.598